One subsystem of GCF_000154205.1_ASM15420v1_genomic (zimmmermann-kogadeeva-group/GEMsembler), a genome-scale metabolic model of an organism or community that the file does not name: 4 reactions and 5 genes.

1. L-Leucine:2-oxoglutarate aminotransferase, EC 2.6.1.6, 2.6.1.42
   2-Oxoglutarate + L-Leucine <-> L-Glutamate + 4MOP  (cytosol)
   Genes: NZ_DS362247.1_129884_130891

2. L-Valine:2-oxoglutarate aminotransferase, EC 2.6.1.6, 2.6.1.42
   2-Oxoglutarate + L-Valine <-> L-Glutamate + 3-Methyl-2-oxobutanoate  (cytosol)
   Genes: NZ_DS362247.1_129884_130891

3. L-Isoleucine:2-oxoglutarate aminotransferase, EC 2.6.1.6, 2.6.1.42
   2-Oxoglutarate + L-Isoleucine <-> L-Glutamate + 3MOP  (cytosol)
   Genes: NZ_DS362247.1_129884_130891

4. 2-oxobutanoate:ferredoxin 2-oxidoreductase (CoA-propionylating), EC 1.2.7.7
   CoA + 2-Oxobutyrate + 2 Oxidizedferredoxin -> CO2 + H+ + Propionyl-CoA + 2 Reducedferredoxin  (cytosol)
   Genes: NZ_DS362240.1_66909_63391 and NZ_DS362241.1_29349_30404 and NZ_DS362241.1_30616_31374 and NZ_DS362241.1_31400_31939

Genes: NZ_DS362247.1_129884_130891, NZ_DS362240.1_66909_63391, NZ_DS362241.1_29349_30404, NZ_DS362241.1_30616_31374, NZ_DS362241.1_31400_31939

Subsystem: L-leucine degradation V (oxidative Stickland reaction)